AGORA2 Vibrio parahaemolyticus FORC 008: NAD metabolism
Organism: Vibrio parahaemolyticus FORC 008
16 reactions and 21 genes.

reaction | equation | compartment | EC | gene rule | PMID
ASPO1: L-aspartate oxidase | L-aspartate + H2O + O2 -> Hydrogen peroxide + Ammonium + Oxaloacetate | cytosol | 1.4.3.16 | Vibrio_parahaemolyticus_FORC_008__.RAST.CDS.448 | -
ASPO5: L-aspartate oxidase | L-aspartate + Fumarate -> H+ + Iminoaspartate + Succinate | cytosol | 1.4.3.16 | - | -
QULNS: quinolinate synthase | Dihydroxyacetone phosphate + Iminoaspartate -> 2 H2O + phosphate + quinolinate(2-) | cytosol | 4.1.99.- | Vibrio_parahaemolyticus_FORC_008__.RAST.CDS.1995 | -
NNDPR: Nicotinate-Nucleotide Diphosphorylase (Carboxylating) | 2 H+ + 5-Phospho-alpha-D-ribose 1-diphosphate + quinolinate(2-) -> CO2 + Nicotinate D-ribonucleotide + Diphosphate | cytosol | 2.4.2.19 | Vibrio_parahaemolyticus_FORC_008__.RAST.CDS.505 | -
NNATr: Nicotinate-Nucleotide Adenylyltransferase | ATP + H+ + Nicotinate D-ribonucleotide -> Deamino-NAD+ + Diphosphate | cytosol | 2.7.7.1, 2.7.7.18 | Vibrio_parahaemolyticus_FORC_008__.RAST.CDS.3442 | -
NADS1: NAD synthase (nh3) | ATP + Deamino-NAD+ + Ammonium -> AMP + H+ + NAD+ + Diphosphate | cytosol | 6.3.1.5, 6.3.5.1 | Vibrio_parahaemolyticus_FORC_008__.RAST.CDS.3441 | -
NNDMBRT: Nicotinate-nucleotide dimethylbenzimidazole phosphoribosyltransferase | 5,6-Dimethylbenzimidazole + Nicotinate D-ribonucleotide -> N1-(5-Phospho-alpha-D-ribosyl)-5,6-dimethylbenzimidazole + H+ + Nicotinate | cytosol | 2.4.2.21 | Vibrio_parahaemolyticus_FORC_008__.RAST.CDS.1762 | -
NAPRT: NAPRTase | H+ + Nicotinate + 5-Phospho-alpha-D-ribose 1-diphosphate -> Nicotinate D-ribonucleotide + Diphosphate | cytosol | 2.4.2.11 | Vibrio_parahaemolyticus_FORC_008__.RAST.CDS.3348 | -
NT5C: Nicotinate D-Ribonucleotide Phosphohydrolase | H2O + Nicotinate D-ribonucleotide -> Nicotinate D-ribonucleoside + phosphate | cytosol | 3.1.3.-, 3.1.3.5 | Vibrio_parahaemolyticus_FORC_008__.RAST.CDS.2291 or Vibrio_parahaemolyticus_FORC_008__.RAST.CDS.3878 or Vibrio_parahaemolyticus_FORC_008__.RAST.CDS.3333 or Vibrio_parahaemolyticus_FORC_008__.RAST.CDS.1865 | -
NP1_r: nucleotide phosphatase | H+ + Nicotinate + alpha-D-Ribose 1-phosphate <-> Nicotinate D-ribonucleoside + phosphate | cytosol | 2.4.2.1 | Vibrio_parahaemolyticus_FORC_008__.RAST.CDS.1193 or Vibrio_parahaemolyticus_FORC_008__.RAST.CDS.4419 or Vibrio_parahaemolyticus_FORC_008__.RAST.CDS.591 or Vibrio_parahaemolyticus_FORC_008__.RAST.CDS.1291 | -
ASPO6: L-aspartate oxidase | L-aspartate + O2 -> Hydrogen peroxide + H+ + Iminoaspartate | cytosol | 1.4.3.16 | Vibrio_parahaemolyticus_FORC_008__.RAST.CDS.448 | -
NADK: NAD Kinase | ATP + NAD+ -> ADP + H+ + NADP+ | cytosol | 2.7.1.23 | Vibrio_parahaemolyticus_FORC_008__.RAST.CDS.2388 | -
NADK2: NAD kinase (dTTP) | dTTP + NAD+ -> dTDP + H+ + NADP+ | cytosol | 2.7.1.23 | Vibrio_parahaemolyticus_FORC_008__.RAST.CDS.2388 | -
PNP: Purine-Nucleoside Phosphorylase | phosphate + N-Ribosylnicotinamide <-> H+ + Nicotinamide + alpha-D-Ribose 1-phosphate | cytosol | 2.4.2.-, 2.4.2.1 | (Vibrio_parahaemolyticus_FORC_008__.RAST.CDS.591 or Vibrio_parahaemolyticus_FORC_008__.RAST.CDS.1193 or Vibrio_parahaemolyticus_FORC_008__.RAST.CDS.4419 or Vibrio_parahaemolyticus_FORC_008__.RAST.CDS.1291) or Vibrio_parahaemolyticus_FORC_008__.RAST.CDS.4083 | -
NNAM: nicotinamidase | H2O + Nicotinamide -> Nicotinate + Ammonium | cytosol | 3.5.1.19 | Vibrio_parahaemolyticus_FORC_008__.RAST.CDS.3345 | -
THD1: NAD(P) transhydrogenase (B-specific) | NAD+ + NADPH <-> NADH + NADP+ | cytosol | 1.6.1.1 | Vibrio_parahaemolyticus_FORC_008__.RAST.CDS.102 or Vibrio_parahaemolyticus_FORC_008__.RAST.CDS.3936 or Vibrio_parahaemolyticus_FORC_008__.RAST.CDS.3935 | -

Genes: Vibrio_parahaemolyticus_FORC_008__.RAST.CDS.448, Vibrio_parahaemolyticus_FORC_008__.RAST.CDS.2388, Vibrio_parahaemolyticus_FORC_008__.RAST.CDS.3441, Vibrio_parahaemolyticus_FORC_008__.RAST.CDS.3348, Vibrio_parahaemolyticus_FORC_008__.RAST.CDS.3345, Vibrio_parahaemolyticus_FORC_008__.RAST.CDS.3442, Vibrio_parahaemolyticus_FORC_008__.RAST.CDS.1762, Vibrio_parahaemolyticus_FORC_008__.RAST.CDS.505, Vibrio_parahaemolyticus_FORC_008__.RAST.CDS.1193, Vibrio_parahaemolyticus_FORC_008__.RAST.CDS.4419, Vibrio_parahaemolyticus_FORC_008__.RAST.CDS.591, Vibrio_parahaemolyticus_FORC_008__.RAST.CDS.1291, Vibrio_parahaemolyticus_FORC_008__.RAST.CDS.2291, Vibrio_parahaemolyticus_FORC_008__.RAST.CDS.3878, Vibrio_parahaemolyticus_FORC_008__.RAST.CDS.3333, Vibrio_parahaemolyticus_FORC_008__.RAST.CDS.1865, Vibrio_parahaemolyticus_FORC_008__.RAST.CDS.4083, Vibrio_parahaemolyticus_FORC_008__.RAST.CDS.1995, Vibrio_parahaemolyticus_FORC_008__.RAST.CDS.102, Vibrio_parahaemolyticus_FORC_008__.RAST.CDS.3936, Vibrio_parahaemolyticus_FORC_008__.RAST.CDS.3935